Genome-scale model of Yarrowia lipolytica W29 (yhong075-sketch/iyali26_gem): genome-scale metabolic model of Yarrowia lipolytica
File metadata.xml in the GitHub repository yhong075-sketch/iyali26_gem.

The model has 2295 reactions, 1857 metabolites and 1062 genes. Metabolites by compartment: cytoplasm 709, mitochondria 286, extracellular 191, peroxisome 128, endoplasmic reticulum 103, endosomal membrane 103, lipid particle 79, Golgi apparatus 64, endosome 49, nucleus 47, mitochondrial membrane 38, vacuole 27, vacuolar membrane 17, Golgi membrane 16.

Subsystems (reactions, genes):
- Exchange: 180, 1
- Transport, extracellular: 160, 157
- Transport, mitochondrion: 118, 27
- Sphingolipid metabolism: 105, 16
- Fatty acid degradation: 95, 20
- Reactions with no subsystem: 95, 53
- Purine metabolism: 86, 58
- Inositol phosphate metabolism: 68, 33
- Pyrimidine metabolism: 65, 30
- Transport, ER membrane: 55, 0
- Transport, peroxisome: 49, 5
- Transport, ER: 48, 0
- Glycerophospholipid metabolism: 46, 30
- Steroid biosynthesis: 41, 21
- Transport, ER to Golgi: 40, 0
- Terpenoid backbone biosynthesis: 34, 9
- Fatty acid elongation: 34, 6
- Fatty acid metabolism: 32, 13
- Glycine, serine and threonine metabolism: 32, 26
- Transport, nucleus: 32, 0
- Arginine and proline metabolism: 31, 34
- Transport, vacuole: 29, 17
- Cysteine and methionine metabolism: 28, 29
- Glycerolipid metabolism: 28, 37
- Transport, lipid particle: 28, 0
- Glycolysis/Gluconeogenesis: 27, 37
- Phenylalanine, tyrosine and tryptophan biosynthesis: 26, 20
- Aminoacyl-tRNA biosynthesis: 26, 27
- Valine, leucine and isoleucine biosynthesis: 24, 13
- Transport, envelope: 24, 1
- Transport, ER membrane to lipid particle: 24, 0
- Nicotinate and nicotinamide metabolism: 19, 16
- Valine, leucine and isoleucine degradation: 19, 16
- Fatty acid biosynthesis: 18, 9
- Citrate cycle (TCA cycle): 17, 23
- Model specific: 16, 0
- Fatty Acid Biosynthesis: 16, 6
- Starch and sucrose metabolism: 15, 25
- Tryptophan metabolism: 15, 14
- Pyruvate metabolism: 14, 20
- Alanine, aspartate and glutamate metabolism: 14, 12
- One carbon pool by folate: 14, 10
- Pentose and glucuronate interconversions: 14, 16
- Glyoxylate and dicarboxylate metabolism: 14, 18
- Amino sugar and nucleotide sugar metabolism: 14, 20
- Folate biosynthesis: 13, 9
- Porphyrin and chlorophyll metabolism: 13, 14
- Pentose phosphate pathway: 13, 13
- Pantothenate and CoA biosynthesis: 12, 10
- Fructose and mannose metabolism: 12, 11
- Oxidative phosphorylation: 12, 73
- Alkane metabolism: 12, 17
- Riboflavin metabolism: 11, 15
- Propanoate metabolism: 11, 10
- N-Glycan biosynthesis: 11, 20
- Glutathione metabolism: 11, 11
- Transport, ER membrane to cell envelope: 11, 0
- Histidine metabolism: 10, 8
- Lysine biosynthesis: 9, 10
- Ubiquinone and other terpenoid-quinone biosynthesis: 9, 5
- Thiamine metabolism: 9, 10
- Transport, mitochondrial membrane: 9, 0
- Vitamin B6 metabolism: 8, 6
- Transport, Golgi membrane: 8, 1
- Sulfur metabolism: 7, 8
- Glycosylphosphatidylinositol (GPI)-anchor biosynthesis: 7, 9
- beta-Alanine metabolism: 7, 11
- Transport, vacuolar membrane: 7, 0
- Transport, ER membrane to vacuolar membrane: 7, 0
- Tyrosine metabolism: 7, 10
- Arachidonic acid metabolism: 6, 1
- Transport, mitochondrion to mitochondrial membrane: 6, 0
- Butanoate metabolism: 5, 3
- Galactose metabolism: 5, 4
- Synthesis and degradation of ketone bodies: 5, 3
- Phenylalanine metabolism: 5, 10
- Transport, Golgi: 5, 0
- Transport, ER membrane to Golgi membrane: 5, 0
- Amino acid metabolism: 5, 0
- Biotin metabolism: 4, 4
- Transport, golgi: 4, 3
- Nitrogen metabolism: 4, 1
- Transport, ER to ER membrane: 4, 0
- Transport, ER membrane to mitochondrial membrane: 4, 0
- Methane metabolism: 3, 14
- Thioredoxin: 3, 5
- Exchange and demand reactions: 3, 0
- Lysine degradation: 3, 3
- Transport,: 3, 0
- Dicarboxylic acid biosynthesis (C10DCA): 3, 7
- Dicarboxylic acid biosynthesis (C12DCA): 3, 8
- Dicarboxylic acid biosynthesis (C16DCA): 3, 7
- ATPase: 2, 14
- Fatty acid desaturation: 2, 1
- Transport, vacuolar: 2, 3
- Transport, Extracellular: 2, 1
- Other Amino Acid Metabolism: 2, 2
- Tyrosine Tryptophan and Phenylalanine Metabolism: 2, 1
- Transport, Peroxisomal: 2, 0
- Transport: 2, 0
- Maintenance: 1, 1
- Diphtamide biosynthesis: 1, 1
- C5-branched dibasic acid metabolism: 1, 2
- Cysteine and methionine metabolism, one carbon pool by folate: 1, 1
- Carbon metabolism: 1, 1
- Taurine and hypotaurine metabolism: 1, 1
- Polyprenyl biosynthesis: 1, 1
- Transport, ER membrane to nucleus: 1, 0
- Carbohydrate metabolism: 1, 0
- Transport, Endoplasmic reticulum: 1, 0
- Nitrogen Metabolism: 1, 2
- Pyruvate Metabolism: 1, 1
- D-Limonene synthase: 1, 0

Biomass reaction yeast 5 biomass pseudoreaction: 0.00180976 H2O + 8.179e-06 L-glutamate + 1.52593e-06 L-methionine + 1.55645e-06 AMP + 1.09562e-07 dAMP + 1.55645e-06 GMP + 1.52593e-06 CMP + 1.08952e-05 L-alanine + 8.179e-06 L-glutamine + 0.00180976 ATP + 2.04475e-06 UMP + 5.24921e-06 L-aspartate + 9.91857e-06 L-glycine + 7.14137e-07 trehalose + 4.15054e-06 L-arginine_C6H14N4O2 + 5.24921e-06 L-asparagine + 7.75174e-06 L-serine + 1.30925e-06 L-cysteine + 7.41604e-08 dCMP + 7.41604e-08 dGMP + 1.09562e-07 dTMP + 1.58392e-05 glycogen + 2.2889e-06 L-histidine + 5.24921e-06 L-isoleucine + 3.93691e-06 L-proline + 6.01218e-06 L-threonine + 8.54523e-07 L-tryptophan + 7.62967e-06 L-leucine + 7.29396e-06 L-lysine_C6H14N2O2 + 3.47913e-06 L-phenylalanine + 2.74668e-08 riboflavin + 6.10373e-07 sulphate + 2.94505e-06 L-tyrosine + 7.8433e-06 L-valine + 3.47913e-05 (1-3)-beta-D-glucan + 2.50558e-05 mannan + 3.05187e-05 lipid => 0.00179145 H+_p+1 + 0.00180976 phosphate + 0.00180976 ADP + 3.05187e-05 biomass

Biomass reaction yeast 6 biomass pseudoreaction: 1.1348 (1-6)-beta-D-glucan [endosome] + 59.276 H2O [cytoplasm] + 0.046 AMP [cytoplasm] + 0.0036 dAMP [cytoplasm] + 0.046 GMP [cytoplasm] + 0.0447 CMP [cytoplasm] + 59.276 ATP [cytoplasm] + 0.0599 UMP [cytoplasm] + 0.4588 Ala-tRNA(Ala) [cytoplasm] + 0.0234 trehalose [cytoplasm] + 0.1607 Arg-tRNA(Arg) [cytoplasm] + 0.1017 Asn-tRNA(Asn) [cytoplasm] + 0.2975 Asp-tRNA(Asp) [cytoplasm] + 0.0066 Cys-tRNA(Cys) [cytoplasm] + 0.0024 dCMP [cytoplasm] + 0.0024 dGMP [cytoplasm] + 0.0036 dTMP [cytoplasm] + 0.5185 glycogen [cytoplasm] + 0.1054 Gln-tRNA(Gln) [cytoplasm] + 0.3018 Glu-tRNA(Glu) [cytoplasm] + 0.2904 Gly-tRNA(Gly) [cytoplasm] + 0.0663 His-tRNA(His) [cytoplasm] + 0.1927 Ile-tRNA(Ile) [cytoplasm] + 0.2964 Leu-tRNA(Leu) [cytoplasm] + 0.2862 Lys-tRNA(Lys) [cytoplasm] + 0.0507 Met-tRNA(Met) [cytoplasm] + 0.1339 Phe-tRNA(Phe) [cytoplasm] + 0.1647 Pro-tRNA(Pro) [cytoplasm] + 0.00099 riboflavin [cytoplasm] + 0.1854 Ser-tRNA(Ser) [cytoplasm] + 0.02 sulphate [cytoplasm] + 0.1914 Thr-tRNA(Thr) [cytoplasm] + 0.0284 Trp-tRNA(Trp) [cytoplasm] + 0.102 Tyr-tRNA(Tyr) [cytoplasm] + 0.2646 Val-tRNA(Val) [cytoplasm] + 1.1348 (1-3)-beta-D-glucan [cytoplasm] + 0.8079 mannan [cytoplasm] + lipid [cytoplasm] => 59.305 H+_p+1 [cytoplasm] + 58.7 phosphate [cytoplasm] + 59.276 ADP [cytoplasm] + 0.4588 tRNA(Ala) [cytoplasm] + 0.1607 tRNA(Arg) [cytoplasm] + 0.1017 tRNA(Asn) [cytoplasm] + 0.2975 tRNA(Asp) [cytoplasm] + 0.0066 tRNA(Cys) [cytoplasm] + 0.1054 tRNA(Gln) [cytoplasm] + 0.3018 tRNA(Glu) [cytoplasm] + 0.2904 tRNA(Gly) [cytoplasm] + 0.0663 tRNA(His) [cytoplasm] + 0.1927 tRNA(Ile) [cytoplasm] + 0.2964 tRNA(Leu) [cytoplasm] + 0.2862 tRNA(Lys) [cytoplasm] + 0.0507 tRNA(Met) [cytoplasm] + 0.1339 tRNA(Phe) [cytoplasm] + 0.1647 tRNA(Pro) [cytoplasm] + 0.1854 tRNA(Ser) [cytoplasm] + 0.1914 tRNA(Thr) [cytoplasm] + 0.0284 tRNA(Trp) [cytoplasm] + 0.102 tRNA(Tyr) [cytoplasm] + 0.2646 tRNA(Val) [cytoplasm] + biomass [cytoplasm]